One subsystem of AGORA2 Pseudomonas aeruginosa AH16, a genome-scale metabolic model of Pseudomonas aeruginosa AH16, version 2.01: 4 reactions and 4 genes.
Reactions are grouped by the subsystem they have in other AGORA2 strains.

- Dimethylallyl diphosphate + Isopentenyl diphosphate → Geranyl diphosphate + Diphosphate in the cytoplasm. Dimethylallyltranstransferase (EC 2.5.1.1), encoded by unknown gene and B223_RS0129410 and unknown genes.
- Geranyl diphosphate + Isopentenyl diphosphate → Farnesyl diphosphate + Diphosphate in the cytoplasm. Geranyltranstransferase (EC 2.5.1.10), encoded by (unknown gene and B223_RS0129410 and unknown genes or B223_RS0129410.
- Farnesyl diphosphate + Isopentenyl diphosphate → Diphosphate + trans,trans,cis-Geranylgeranyl diphosphate in the cytoplasm. Farnesyltranstransferase (Trans, Trans, Cis-Geranylgeranyl Diphosphate-Generating) (EC 2.5.1.-), encoded by B223_RS0113575.
- lanosterol → (S)-2,3-epoxysqualene in the cytoplasm. (S)-2,3-epoxysqualene synthase (EC 5.4.99.7), encoded by B223_RS0126075 or WP_016852832.1.

Subsystem: Cholesterol metabolism